Glycine, serine, alanine, and threonine metabolism in Enterococcus faecium 109 A1
Subsystem of AGORA2 Enterococcus faecium 109 A1, a genome-scale metabolic model of Enterococcus faecium 109 A1, version 2.01. It holds 8 reactions and 8 genes.

- L-Aspartate 4-semialdehyde + NADP+ + phosphate <-> 4-Phospho-L-aspartate + H+ + NADPH in the cytosol. aspartate-semialdehyde dehydrogenase (EC 1.2.1.11), encoded by 1157416.3.2110_2.peg.
- L-aspartate + ATP <-> 4-Phospho-L-aspartate + ADP in the cytosol. aspartate kinase (EC 2.7.2.4), encoded by 1157416.3.2109.peg.
- S-Aminomethyldihydrolipoylprotein + 5,6,7,8-Tetrahydrofolate -> Dihydrolipolprotein + 5,10-Methylenetetrahydrofolate + Ammonium in the cytosol. glycine cleavage complex (EC 2.1.2.10), encoded by SCW_RS13110 and unknown gene.
- Dihydrolipolprotein + NAD+ -> H+ + Lipoylprotein + NADH in the cytosol. glycine-cleavage complex (EC 1.8.1.4), encoded by (unknown gene and SCW_RS13110) or (unknown gene and SCW_RS13110 and unknown gene).
- L-serine + 5,6,7,8-Tetrahydrofolate <-> Glycine + H2O + 5,10-Methylenetetrahydrofolate in the cytosol. Glycine Hydroxymethyltransferase, Reversible (EC 2.1.2.1), encoded by 1157416.3.590.peg.
- Acetyl-CoA + Glycine <-> L-2-amino-3-oxobutanoic acid + CoA in the cytosol. glycine C-acetyltransferase (EC 2.3.1.29), encoded by 1157416.3.1189_4.peg.
- 3-Phospho-D-glycerate + NAD+ <-> 3-phosphonatooxypyruvate(3-) + H+ + NADH in the cytosol. 3-Phospho-D-glycerateNAD+ 2-oxidoreductase (EC 1.1.1.95), encoded by 1157416.3.2190.peg or 1157416.3.551.peg.
- NAD+ + L-threonine -> L-2-amino-3-oxobutanoic acid + H+ + NADH in the cytosol. L-threonine dehydrogenase (EC 1.1.1.103), encoded by 1157416.3.1190.peg.

Genes: 1157416.3.2110_2.peg, 1157416.3.2109.peg, SCW_RS13110, 1157416.3.590.peg, 1157416.3.1189_4.peg, 1157416.3.2190.peg, 1157416.3.551.peg, 1157416.3.1190.peg